Pyrimidine metabolism in an organism or community that the file does not name
Subsystem of CONCOCT_3 (gzampieri/syntrophy), a genome-scale metabolic model of an organism or community that the file does not name. It holds 44 reactions and 22 genes.
The model file names no subsystems; reactions are grouped by the subsystem or pathway that their identifiers have in BiGG, VMH, KEGG or MetaCyc, so a group may be only a fragment of its pathway.

1. ATP:2'-deoxy-5-hydroxymethylcytidine-5'-diphosphate phosphotransferase, EC 2.7.4.6
   ATP + 2'-Deoxy-5-hydroxymethylcytidine-5'-diphosphate <-> ADP + 2'-Deoxy-5-hydroxymethylcytidine-5'-triphosphate  (cytosol)

2. ATP:UDP phosphotransferase, EC 2.7.4.6
   ATP + UDP <-> ADP + UTP  (cytosol)

3. UTP:ammonia ligase(ADP-forming), EC 6.3.4.2
   ATP + UTP + NH3 -> Phosphate + 2 H+ + ADP + CTP  (cytosol)
   Genes: CONCOCT_3__10179_82

4. ATP:CDP phosphotransferase, EC 2.7.4.6
   ATP + CDP <-> ADP + CTP  (cytosol)

5. UTP:L-glutamine amido-ligase (ADP-forming), EC 6.3.4.2
   H2O + ATP + L-Glutamine + UTP -> Phosphate + 2 H+ + ADP + L-Glutamate + CTP  (cytosol)
   Genes: CONCOCT_3__10179_82

6. Uridine triphosphate pyrophosphohydrolase, EC 3.6.1.23, 3.6.1.9, 3.6.1.19
   H2O + UTP -> PPi + 2 H+ + UMP  (cytosol)
   Genes: CONCOCT_3__14829_4

7. ATP:UMP phosphotransferase, EC 2.7.4.22, 2.7.4.14, 2.7.4.5
   H+ + ATP + UMP <-> ADP + UDP  (cytosol)
   Genes: CONCOCT_3__4529_158

8. Uridine 5'-monophosphate phosphohydrolase, EC 3.1.3.5
   H2O + UMP -> Phosphate + Uridine  (cytosol)
   Genes: CONCOCT_3__22096_47

9. Uridine ribohydrolase, EC 3.2.2.3
   H2O + Uridine <-> Uracil + D-Ribose  (cytosol)
   Genes: CONCOCT_3__10179_8

10. UMP:diphosphate phospho-alpha-D-ribosyltransferase, EC 2.4.2.9
   PRPP + Uracil -> PPi + H+ + UMP  (cytosol)
   Genes: CONCOCT_3__22096_63

11. 5,6-Dihydrouracil:NADP+ oxidoreductase, EC 1.3.1.2
   NADP + Hydrouracil <-> H+ + NADPH + Uracil  (cytosol)
   Genes: CONCOCT_3__15588_35

12. Uridine:phosphate alpha-D-ribosyltransferase, EC 2.4.2.2, 2.4.2.3
   Phosphate + Uridine <-> Uracil + Ribose 1-phosphate  (cytosol)
   Genes: CONCOCT_3__9740_59

13. deoxyuridine:orthophosphate 2-deoxy-D-ribosyltransferase, EC 2.4.2.2, 2.4.2.4
   Phosphate + Deoxyuridine <-> Uracil + deoxyribose-1-phosphate  (cytosol)
   Genes: CONCOCT_3__4529_76 or CONCOCT_3__9740_59

14. Uridine ribohydrolase, EC 3.2.2.3
   H2O + Uridine <-> Uracil + beta-D-Ribofuranose  (cytosol)
   Genes: CONCOCT_3__10179_8

15. thymidine:phosphate deoxy-alpha-D-ribosyltransferase, EC 2.4.2.2, 2.4.2.4
   Phosphate + Thymidine <-> Thymine + deoxyribose-1-phosphate  (cytosol)
   Genes: CONCOCT_3__9740_59

16. 5,6-Dihydrothymine:NADP+ oxidoreductase, EC 1.3.1.2
   NADP + Dihydrothymine <-> H+ + NADPH + Thymine  (cytosol)
   Genes: CONCOCT_3__15588_35

17. Cytidine:orthophosphate alpha-D-ribosyltransferase, EC 2.4.2.3, 2.4.2.2
   Phosphate + Cytidine <-> Ribose 1-phosphate + Cytosine  (cytosol)
   Genes: CONCOCT_3__9740_59

18. UDP-glucose glucophosphohydrolase, EC 3.6.1.23, 3.6.1.9, 3.6.1.19
   H2O + UDP-glucose -> 2 H+ + UMP + Glucose-1-phosphate  (cytosol)
   Genes: CONCOCT_3__14829_4

19. Cytidine-5'-monophosphate phosphohydrolase, EC 3.1.3.5
   H2O + CMP -> Phosphate + Cytidine  (cytosol)
   Genes: CONCOCT_3__22096_47

20. ATP:CMP phosphotransferase, EC 2.7.4.14, 2.7.4.25
   H+ + ATP + CMP -> ADP + CDP  (cytosol)
   Genes: CONCOCT_3__15588_96 or CONCOCT_3__4529_158

21. 2'-Deoxycytidine diphosphate:oxidized-thioredoxin 2'-oxidoreductase, EC 1.17.4.1
   CDP + trdrd -> H2O + dCDP + trdox  (cytosol)
   Genes: CONCOCT_3__20618_5

22. ATP:dCMP phosphotransferase, EC 2.7.4.14, 2.7.4.25
   H+ + ATP + dCMP <-> ADP + dCDP  (cytosol)
   Genes: CONCOCT_3__15588_96 or CONCOCT_3__4529_158

23. ATP:dCDP phosphotransferase, EC 2.7.4.6
   ATP + dCDP <-> ADP + dCTP  (cytosol)

24. NADPH:oxidized-thioredoxin oxidoreductase, EC 1.8.1.9, 1.6.4.5
   H+ + NADPH + trdox -> NADP + trdrd  (cytosol)

25. 2'-Deoxyuridine 5'-diphosphate:oxidized-thioredoxin 2'-oxidoreductase, EC 1.17.4.1
   UDP + trdrd -> H2O + dUDP + trdox  (cytosol)
   Genes: CONCOCT_3__20618_5

26. ATP:dUDP phosphotransferase, EC 2.7.4.6
   ATP + dUDP <-> ADP + dUTP  (cytosol)

27. dUTP nucleotidohydrolase, EC 3.6.1.23, 3.6.1.9, 3.6.1.19
   H2O + dUTP -> PPi + 2 H+ + dUMP  (cytosol)
   Genes: CONCOCT_3__14829_4

28. 2'-Deoxyuridine 5'-monophosphate phosphohydrolase, EC 3.1.3.5
   H2O + dUMP -> Phosphate + Deoxyuridine  (cytosol)
   Genes: CONCOCT_3__22096_47

29. ATP:deoxyuridine 5'-phosphotransferase, EC 2.7.1.145, 2.7.1.21, 2.7.1.75
   ATP + Deoxyuridine -> H+ + ADP + dUMP  (cytosol)

30. 5,10-methylenetetrahydrofolate,NADPH:dUMP C-methyltransferase, EC 2.1.1.148
   5-10-Methylenetetrahydrofolate + dUMP + FADH2 -> H+ + FAD + Tetrahydrofolate + dTMP  (cytosol)
   Genes: CONCOCT_3__4529_5

31. Thymidylate 5'-phosphohydrolase, EC 3.1.3.5
   H2O + dTMP -> Phosphate + Thymidine  (cytosol)
   Genes: CONCOCT_3__22096_47

32. ATP:dTMP phosphotransferase, EC 2.7.4.12, 2.7.4.13, 2.7.4.9
   H+ + ATP + dTMP <-> ADP + dTDP  (cytosol)

33. ATP:dTDP phosphotransferase, EC 2.7.4.6
   ATP + dTDP <-> ADP + TTP  (cytosol)

34. hydrogen-carbonate:L-glutamine amido-ligase (ADP-forming, carbamate-phosphorylating), EC 6.3.5.5, 2.7.2.9
   H2O + 2 ATP + L-Glutamine + H2CO3 -> Phosphate + 2 H+ + 2 ADP + L-Glutamate + Carbamoylphosphate  (cytosol)
   Genes: CONCOCT_3__10179_79 and (CONCOCT_3__10179_80 or CONCOCT_3__10244_92)

35. Carbamoyl-phosphate:L-aspartate carbamoyltransferase, EC 2.1.3.2
   L-Aspartate + Carbamoylphosphate <-> Phosphate + H+ + N-Carbamoyl-L-aspartate  (cytosol)
   Genes: CONCOCT_3__10244_95

36. (S)-Dihydroorotate amidohydrolase, EC 3.5.2.3
   H2O + S-Dihydroorotate <-> H+ + N-Carbamoyl-L-aspartate  (cytosol)
   Genes: CONCOCT_3__10244_94

37. ITP:pyruvate 2-O-phosphotransferase, EC 2.7.1.40
   H+ + Phosphoenolpyruvate + IDP -> Pyruvate + ITP  (cytosol)
   Genes: CONCOCT_3__19559_59

38. dCMP aminohydrolase, EC 3.5.4.12
   H2O + H+ + dCMP -> NH3 + dUMP  (cytosol)
   Genes: CONCOCT_3__1403_26

39. 2'-Deoxycytidine 5'-monophosphate phosphohydrolase, EC 3.1.3.5
   H2O + dCMP -> Phosphate + Deoxycytidine  (cytosol)
   Genes: CONCOCT_3__22096_47

40. (S)-dihydroorotate:NAD+ oxidoreductase, EC 1.3.1.14
   NAD + S-Dihydroorotate -> H+ + NADH + Orotate  (cytosol)
   Genes: CONCOCT_3__10244_90

41. Orotidine-5'-phosphate:diphosphate phospho-alpha-D-ribosyl-transferase, EC 2.4.2.10
   PRPP + Orotate -> PPi + H+ + Orotidylic acid  (cytosol)
   Genes: CONCOCT_3__10244_89

42. orotidine-5'-phosphate carboxy-lyase (UMP-forming), EC 4.1.1.23
   H+ + Orotidylic acid -> UMP + CO2  (cytosol)
   Genes: CONCOCT_3__10244_93

43. Fumarate dependent DHORD, EC 1.3.98.1, 1.3.3.1
   Fumarate + S-Dihydroorotate -> Orotate + Succinate  (cytosol)
   Genes: CONCOCT_3__10244_90

44. Dihydroorotate dehydrogenase, EC 1.3.98.1, 1.3.3.1
   O2 + S-Dihydroorotate -> H2O2 + Orotate  (cytosol)
   Genes: CONCOCT_3__10244_90

Genes: CONCOCT_3__4529_158, CONCOCT_3__14829_4, CONCOCT_3__22096_47, CONCOCT_3__15588_96, CONCOCT_3__10179_82, CONCOCT_3__10179_79, CONCOCT_3__10179_80, CONCOCT_3__10244_92, CONCOCT_3__19559_59, CONCOCT_3__10244_93, CONCOCT_3__22096_63, CONCOCT_3__15588_35, CONCOCT_3__10179_8, CONCOCT_3__10244_95, CONCOCT_3__9740_59, CONCOCT_3__1403_26, CONCOCT_3__10244_90, CONCOCT_3__10244_89, CONCOCT_3__10244_94, CONCOCT_3__4529_76, CONCOCT_3__4529_5, CONCOCT_3__20618_5